Pathway: Peptidoglycan biosynthesis - Paenibacillus sp. RUD330
KEGG pathway prud00550
Organism: Paenibacillus sp. RUD330 (Prokaryotes > Bacteria > Bacilli > Paenibacillus)
Projected from a reference pathway through KEGG orthologs, so not all of it need apply to this organism.
Only part of this genome's gene assignments is listed here.
Class: Metabolism > Glycan biosynthesis and metabolism

Peptidoglycan is a macromolecule made of long aminosugar strands cross-linked by short peptides. It forms the cell wall in bacteria surrounding the cytoplasmic membrane. The glycan strands are typically comprised of repeating N-acetylglucosamine (GlcNAc) and N-acetylmuramic acid (MurNAc) disaccharides. Each MurNAc is linked to a peptide of three to five amino acid residues. Disaccharide subunits are first assembled on the cytoplasmic side of the bacterial membrane on a polyisoprenoid anchor (lipid I and II). Polymerization of disaccharide subunits by transglycosylases and cross-linking of glycan strands by transpeptidases occur on the other side of the membrane. Bacterial cell wall biosynthesis inhibitors form a major class of antibiotics.

## Genes
- ftsW (CIC07_06635): peptidoglycan glycosyltransferase [K03588; EC 2.4.99.28]
- spoVE (CIC07_07250): peptidoglycan glycosyltransferase [K03588; EC 2.4.99.28]
- CIC07_14370: M15 family metallopeptidase [K07260; EC 3.4.17.14]
